Path2Models BMID000000140228: C5-Branched dibasic acid metabolism
Organism: Francisella tularensis subsp. holarctica (strain LVS)
5 reactions and 6 genes.
The model assigns no subsystems; reactions are grouped by the KEGG pathway of their KEGG reaction, so a group may be only a fragment of its pathway. Arrows are two-way because the pipeline did not curate directions.

1. R03898 (MNXR15483_i), EC 4.2.1.35
   H2O + citraconate(2-) ⇌ D-erythro-3-methylmalate(2-)  (intracellular)
   Genes: FTL_1888 or FTL_1889

2. (2R,3S)-3-methylmalate:NAD+ oxidoreductase (MNXR14719_i), EC 1.1.1.85, 1.1.1.n5
   NADH(2-) + CO(2) + 2-oxobutanoate ⇌ D-erythro-3-methylmalate(2-) + NAD(+)  (intracellular)
   Genes: FTL_1887

3. (R)-2-Methylmalate hydro-lyase (MNXR7636_i), EC 4.2.1.35
   H2O + citraconate(2-) ⇌ D-citramalate(2-)  (intracellular)
   Genes: FTL_1888 or FTL_1889

4. pyruvate:pyruvate acetaldehydetransferase (decarboxylating) (MNXR392_i), EC 2.2.1.6, 4.1.3.18
   H(+) + 2 pyruvate ⇌ CO(2) + 2-acetyllactate  (intracellular)
   Genes: FTL_0915

5. Itaconate:CoA ligase (ADP-forming) (MNXR3139_i), EC 6.2.1.5
   CoA + itaconate(2-) + ATP ⇌ itaconyl-CoA(5-) + ADP + phosphate  (intracellular)
   Genes: FTL_1553 or FTL_1554

Genes: FTL_1888, FTL_1889, FTL_1887, FTL_0915, FTL_1553, FTL_1554